# Metabolic pathways - Hymenobacter busanensis (part 1 of 4)
KEGG pathway hbn01100
Organism: Hymenobacter busanensis (Prokaryotes > Bacteria > Bacteroidota > Hymenobacter)
Genes are placed on KEGG's reference pathway by orthology. The organism may not use every step.
Only part of this genome's gene assignments is listed here.
Class: Pathway map

[De novo purine biosynthesis, PRPP + glutamine => IMP (module M00048, complete in this genome)]
1) 5-Phospho-alpha-D-ribose 1-diphosphate + L-Glutamine <=> 5-Phosphoribosylamine. 5-Phosphoribosylamine + Diphosphate + L-Glutamate <=> L-Glutamine + 5-Phospho-alpha-D-ribose 1-diphosphate + H2O (R01072, EC 2.4.2.14). Catalysed by amidophosphoribosyltransferase: purF (GUY19_12255).
2) 5-Phosphoribosylamine <=> 5'-Phosphoribosylglycinamide. ATP + 5-Phosphoribosylamine + Glycine <=> ADP + Orthophosphate + 5'-Phosphoribosylglycinamide (R04144, EC 6.3.4.13). Catalysed by phosphoribosylamine---glycine ligase: purD (GUY19_12265).
3) 5'-Phosphoribosylglycinamide <=> 5'-Phosphoribosyl-N-formylglycinamide. 10-Formyltetrahydrofolate + 5'-Phosphoribosylglycinamide <=> Tetrahydrofolate + 5'-Phosphoribosyl-N-formylglycinamide (R04325, EC 2.1.2.2). Catalysed by phosphoribosylglycinamide formyltransferase 1: purN (GUY19_12260).
4) 5'-Phosphoribosyl-N-formylglycinamide <=> 2-(Formamido)-N1-(5'-phosphoribosyl)acetamidine. ATP + 5'-Phosphoribosyl-N-formylglycinamide + L-Glutamine + H2O <=> ADP + Orthophosphate + 2-(Formamido)-N1-(5'-phosphoribosyl)acetamidine + L-Glutamate (R04463, EC 6.3.5.3). Catalysed by phosphoribosylformylglycinamidine synthase subunit PurQ / glutaminase: GUY19_12280.
5) 2-(Formamido)-N1-(5'-phosphoribosyl)acetamidine <=> Aminoimidazole ribotide. Reaction R04208.
6) Aminoimidazole ribotide <=> 5-Carboxyamino-1-(5-phospho-D-ribosyl)imidazole. Reaction R07404.
7) 5-Carboxyamino-1-(5-phospho-D-ribosyl)imidazole <=> 1-(5-Phospho-D-ribosyl)-5-amino-4-imidazolecarboxylate (R07405, EC 5.4.99.18). Catalysed by 5-(carboxyamino)imidazole ribonucleotide mutase: purE (GUY19_06885), purE (GUY19_07870).
8) 1-(5-Phospho-D-ribosyl)-5-amino-4-imidazolecarboxylate <=> 1-(5'-Phosphoribosyl)-5-amino-4-(N-succinocarboxamide)-imidazole. Reaction R04591.
9) 1-(5'-Phosphoribosyl)-5-amino-4-(N-succinocarboxamide)-imidazole <=> 1-(5'-Phosphoribosyl)-5-amino-4-imidazolecarboxamide. 1-(5'-Phosphoribosyl)-5-amino-4-(N-succinocarboxamide)-imidazole <=> Fumarate + 1-(5'-Phosphoribosyl)-5-amino-4-imidazolecarboxamide (R04559, EC 4.3.2.2). Catalysed by adenylosuccinate lyase: purB (GUY19_20125).
10) 1-(5'-Phosphoribosyl)-5-amino-4-imidazolecarboxamide <=> 1-(5'-Phosphoribosyl)-5-formamido-4-imidazolecarboxamide. 10-Formyltetrahydrofolate + 1-(5'-Phosphoribosyl)-5-amino-4-imidazolecarboxamide <=> Tetrahydrofolate + 1-(5'-Phosphoribosyl)-5-formamido-4-imidazolecarboxamide (R04560, EC 2.1.2.3). Catalysed by phosphoribosylaminoimidazolecarboxamide formyltransferase / IMP cyclohydrolase: purH (GUY19_10610).
11) 1-(5'-Phosphoribosyl)-5-formamido-4-imidazolecarboxamide <=> IMP. IMP + H2O <=> 1-(5'-Phosphoribosyl)-5-formamido-4-imidazolecarboxamide (R01127, EC 3.5.4.10). Catalysed by phosphoribosylaminoimidazolecarboxamide formyltransferase / IMP cyclohydrolase: purH.

[Histidine biosynthesis, PRPP => histidine (module M00026, complete in this genome)]
1) 5-Phospho-alpha-D-ribose 1-diphosphate <=> 1-(5-Phospho-D-ribosyl)-ATP. Reaction R01071.
2) 1-(5-Phospho-D-ribosyl)-ATP <=> Phosphoribosyl-AMP. Reaction R04035.
3) Phosphoribosyl-AMP <=> 5-(5-Phospho-D-ribosylaminoformimino)-1-(5-phosphoribosyl)-imidazole-4-carboxamide. Reaction R04037.
4) 5-(5-Phospho-D-ribosylaminoformimino)-1-(5-phosphoribosyl)-imidazole-4-carboxamide <=> N-(5'-Phospho-D-1'-ribulosylformimino)-5-amino-1-(5''-phospho-D-ribosyl)-4-imidazolecarboxamide (R04640, EC 5.3.1.16). Catalysed by phosphoribosylformimino-5-aminoimidazole carboxamide ribotide isomerase: hisA (GUY19_03395).
5) N-(5'-Phospho-D-1'-ribulosylformimino)-5-amino-1-(5''-phospho-D-ribosyl)-4-imidazolecarboxamide <=> D-erythro-1-(Imidazol-4-yl)glycerol 3-phosphate. N-(5'-Phospho-D-1'-ribulosylformimino)-5-amino-1-(5''-phospho-D-ribosyl)-4-imidazolecarboxamide + L-Glutamine <=> D-erythro-1-(Imidazol-4-yl)glycerol 3-phosphate + 1-(5'-Phosphoribosyl)-5-amino-4-imidazolecarboxamide + L-Glutamate (R04558, EC 4.3.2.10). Catalysed by imidazole glycerol-phosphate synthase subunit HisF: hisF (GUY19_03390); imidazole glycerol-phosphate synthase subunit HisH: hisH (GUY19_03400).
6) D-erythro-1-(Imidazol-4-yl)glycerol 3-phosphate <=> 3-(Imidazol-4-yl)-2-oxopropyl phosphate. D-erythro-1-(Imidazol-4-yl)glycerol 3-phosphate <=> 3-(Imidazol-4-yl)-2-oxopropyl phosphate + H2O (R03457, EC 4.2.1.19). Catalysed by imidazoleglycerol-phosphate dehydratase / histidinol-phosphatase: hisB (GUY19_03405).
7) 3-(Imidazol-4-yl)-2-oxopropyl phosphate <=> L-Histidinol phosphate. L-Histidinol phosphate + 2-Oxoglutarate <=> 3-(Imidazol-4-yl)-2-oxopropyl phosphate + L-Glutamate (R03243, EC 2.6.1.9). Catalysed by histidinol-phosphate aminotransferase: hisC (GUY19_03410).
8) L-Histidinol phosphate <=> L-Histidinol. L-Histidinol phosphate + H2O <=> L-Histidinol + Orthophosphate (R03013, EC 3.1.3.15). Catalysed by imidazoleglycerol-phosphate dehydratase / histidinol-phosphatase: hisB.
9) L-Histidinol <=> L-Histidinal. L-Histidinol + NAD+ <=> L-Histidinal + NADH + H+ (R03012, EC 1.1.1.23). Catalysed by histidinol dehydrogenase: hisD (GUY19_03415).
10) L-Histidinal <=> L-Histidine. L-Histidinal + H2O + NAD+ <=> L-Histidine + NADH + H+ (R01163, EC 1.1.1.23). Catalysed by histidinol dehydrogenase: hisD.

[Gluconeogenesis, oxaloacetate => fructose-6P (module M00003, complete in this genome)]
1) Oxaloacetate <=> Phosphoenolpyruvate. ATP + Oxaloacetate <=> ADP + Phosphoenolpyruvate + CO2 (R00341, EC 4.1.1.49). Catalysed by phosphoenolpyruvate carboxykinase (ATP): pckA (GUY19_02580).
2) Phosphoenolpyruvate <=> 2-Phospho-D-glycerate. 2-Phospho-D-glycerate <=> Phosphoenolpyruvate + H2O (R00658, EC 4.2.1.11). Catalysed by enolase 1/2/3: GUY19_17205.
3) 2-Phospho-D-glycerate <=> 3-Phospho-D-glycerate. Reaction R01518.
4) 3-Phospho-D-glycerate <=> 3-Phospho-D-glyceroyl phosphate. ATP + 3-Phospho-D-glycerate <=> ADP + 3-Phospho-D-glyceroyl phosphate (R01512, EC 2.7.2.3). Catalysed by phosphoglycerate kinase: pgk (GUY19_06930).
5) 3-Phospho-D-glyceroyl phosphate <=> D-Glyceraldehyde 3-phosphate. D-Glyceraldehyde 3-phosphate + Orthophosphate + NAD+ <=> 3-Phospho-D-glyceroyl phosphate + NADH + H+ (R01061, EC 1.2.1.12). Catalysed by glyceraldehyde 3-phosphate dehydrogenase (phosphorylating): gap (GUY19_02000).
6) D-Glyceraldehyde 3-phosphate <=> Glycerone phosphate (R01015, EC 5.3.1.1). Catalysed by triosephosphate isomerase (TIM): GUY19_16250.
7) Glycerone phosphate + D-Glyceraldehyde 3-phosphate <=> D-Fructose 1,6-bisphosphate. D-Fructose 1,6-bisphosphate <=> Glycerone phosphate + D-Glyceraldehyde 3-phosphate (R01068, EC 4.1.2.13). Catalysed by fructose-bisphosphate aldolase, class II: fbaA (GUY19_06785).
8) D-Fructose 1,6-bisphosphate <=> D-Fructose 6-phosphate. Reaction R00762.

[Citrate cycle, second carbon oxidation, 2-oxoglutarate => oxaloacetate (module M00011, complete in this genome)]
1) 2-Oxoglutarate + Enzyme N6-(lipoyl)lysine => [Dihydrolipoyllysine-residue succinyltransferase] S-succinyldihydrolipoyllysine. 2-Oxoglutarate + Thiamin diphosphate <=> 3-Carboxy-1-hydroxypropyl-ThPP + CO2 (R00621, EC 1.2.4.2). Catalysed by 2-oxoglutarate dehydrogenase E1 component: GUY19_12620. Then: 3-Carboxy-1-hydroxypropyl-ThPP + Enzyme N6-(lipoyl)lysine <=> [Dihydrolipoyllysine-residue succinyltransferase] S-succinyldihydrolipoyllysine + Thiamin diphosphate (R03316, EC 1.2.4.2). Catalysed by 2-oxoglutarate dehydrogenase E1 component: GUY19_12620. Alternatively: 2-Oxoglutarate + Enzyme N6-(lipoyl)lysine <=> [Dihydrolipoyllysine-residue succinyltransferase] S-succinyldihydrolipoyllysine + CO2 (R01700, EC 1.2.4.2). Catalysed by 2-oxoglutarate dehydrogenase E1 component: GUY19_12620.
2) [Dihydrolipoyllysine-residue succinyltransferase] S-succinyldihydrolipoyllysine => Succinyl-CoA + Enzyme N6-(dihydrolipoyl)lysine. Succinyl-CoA + Enzyme N6-(dihydrolipoyl)lysine <=> CoA + [Dihydrolipoyllysine-residue succinyltransferase] S-succinyldihydrolipoyllysine (R02570, EC 2.3.1.61). Catalysed by 2-oxoglutarate dehydrogenase E2 component (dihydrolipoamide succinyltransferase): GUY19_04360, odhB (GUY19_12615).
3) Enzyme N6-(dihydrolipoyl)lysine <=> Enzyme N6-(lipoyl)lysine. Enzyme N6-(dihydrolipoyl)lysine + NAD+ <=> Enzyme N6-(lipoyl)lysine + NADH + H+ (R07618, EC 1.8.1.4). Catalysed by dihydrolipoyl dehydrogenase: lpdA (GUY19_07700), lpdA (GUY19_12590).
4) Succinyl-CoA <=> Succinate. ATP + Succinate + CoA <=> ADP + Orthophosphate + Succinyl-CoA (R00405, EC 6.2.1.5). Catalysed by succinyl-CoA synthetase alpha subunit: sucD (GUY19_09715); succinyl-CoA synthetase beta subunit: sucC (GUY19_06975).
5) Succinate <=> Fumarate. Quinone + Succinate <=> Hydroquinone + Fumarate (R02164, EC 1.3.5.1). Catalysed by succinate dehydrogenase flavoprotein subunit: sdhA (GUY19_07385); succinate dehydrogenase iron-sulfur subunit: GUY19_07390.
6) Fumarate <=> (S)-Malate. (S)-Malate <=> Fumarate + H2O (R01082, EC 4.2.1.2). Catalysed by fumarate hydratase, class II: fumC (GUY19_13460).
7) (S)-Malate <=> Oxaloacetate. (S)-Malate + NAD+ <=> Oxaloacetate + NADH + H+ (R00342, EC 1.1.1.37). Catalysed by malate dehydrogenase: mdh (GUY19_08710).

[Heme biosynthesis, plants and bacteria, glutamate => heme (module M00121, complete in this genome)]
1) L-Glutamate <=> L-Glutamyl-tRNA(Glu). Reaction R05578.
2) L-Glutamyl-tRNA(Glu) <=> (S)-4-Amino-5-oxopentanoate. Reaction R04109.
3) (S)-4-Amino-5-oxopentanoate <=> 5-Aminolevulinate. Reaction R02272.
4) 5-Aminolevulinate <=> Porphobilinogen. 2 5-Aminolevulinate <=> Porphobilinogen + 2 H2O (R00036, EC 4.2.1.24). Catalysed by porphobilinogen synthase: hemB (GUY19_13000).
5) Porphobilinogen <=> Hydroxymethylbilane. 4 Porphobilinogen + H2O <=> Hydroxymethylbilane + 4 Ammonia (R00084, EC 2.5.1.61). Catalysed by hydroxymethylbilane synthase: hemC (GUY19_17885).
6) Hydroxymethylbilane <=> Uroporphyrinogen III. Reaction R03165.
7) Uroporphyrinogen III <=> Coproporphyrinogen III. Uroporphyrinogen III <=> Coproporphyrinogen III + 4 CO2 (R03197, EC 4.1.1.37). Catalysed by uroporphyrinogen decarboxylase: hemE (GUY19_07880).
8) Coproporphyrinogen III <=> Protoporphyrinogen IX. Coproporphyrinogen III + Oxygen <=> Protoporphyrinogen IX + 2 CO2 + 2 H2O (R03220, EC 1.3.3.3). Catalysed by coproporphyrinogen III oxidase: hemF (GUY19_01175), hemF (GUY19_03015).
9) Protoporphyrinogen IX <=> Protoporphyrin. Protoporphyrinogen IX + 3 Oxygen <=> Protoporphyrin + 3 Hydrogen peroxide (R03222, EC 1.3.3.4). Catalysed by protoporphyrinogen/coproporphyrinogen III oxidase: hemG (GUY19_20145).
10) Protoporphyrin <=> Heme. Reaction R00310.

[Biotin biosynthesis, pimeloyl-ACP/CoA => biotin (module M00123, complete in this genome)]
1) Pimeloyl-[acyl-carrier protein] <=> 8-Amino-7-oxononanoate. Pimeloyl-[acyl-carrier protein] + L-Alanine <=> 8-Amino-7-oxononanoate + Acyl-carrier protein + CO2 (R10124, EC 2.3.1.47). Catalysed by 8-amino-7-oxononanoate synthase: GUY19_06430.
2) New starting compound: Pimeloyl-CoA <=> 8-Amino-7-oxononanoate. Pimeloyl-CoA + L-Alanine <=> 8-Amino-7-oxononanoate + CoA + CO2 (R03210, EC 2.3.1.47). Catalysed by 8-amino-7-oxononanoate synthase: GUY19_06430.
3) 8-Amino-7-oxononanoate <=> 7,8-Diaminononanoate. S-Adenosyl-L-methionine + 8-Amino-7-oxononanoate <=> S-Adenosyl-4-methylthio-2-oxobutanoate + 7,8-Diaminononanoate (R03231, EC 2.6.1.62). Catalysed by adenosylmethionine---8-amino-7-oxononanoate aminotransferase: bioA (GUY19_06440).
4) 7,8-Diaminononanoate <=> Dethiobiotin. ATP + 7,8-Diaminononanoate + CO2 <=> ADP + Orthophosphate + Dethiobiotin (R03182, EC 6.3.3.3). Catalysed by dethiobiotin synthetase: bioD (GUY19_06435).
5) Dethiobiotin <=> Biotin. Dethiobiotin + Sulfur donor + 2 S-Adenosyl-L-methionine + 2 e- + 2 H+ <=> Biotin + 2 L-Methionine + 2 5'-Deoxyadenosine (R01078, EC 2.8.1.6). Catalysed by biotin synthase: bioB (GUY19_06425).

[Pyrimidine degradation, uracil => beta-alanine, thymine => 3-aminoisobutanoate (module M00046, complete in this genome)]
1) Uracil <=> 5,6-Dihydrouracil. 5,6-Dihydrouracil + NAD+ <=> Uracil + NADH + H+ (R00977, EC 1.3.1.1). Catalysed by dihydropyrimidine dehydrogenase (NAD+) subunit PreA: preA (GUY19_06725).
2) 5,6-Dihydrouracil <=> 3-Ureidopropionate. 5,6-Dihydrouracil + H2O <=> 3-Ureidopropionate (R02269, EC 3.5.2.2). Catalysed by dihydropyrimidinase: hydA (GUY19_06740).
3) 3-Ureidopropionate <=> beta-Alanine. Reaction R00905.
4) New starting compound: Thymine <=> (R)-5,6-Dihydrothymine. (R)-5,6-Dihydrothymine + NAD+ <=> Thymine + NADH + H+ (R11026, EC 1.3.1.1). Catalysed by dihydropyrimidine dehydrogenase (NAD+) subunit PreA: preA.
5) (R)-5,6-Dihydrothymine <=> (R)-3-Ureidoisobutyrate. (R)-5,6-Dihydrothymine + H2O <=> (R)-3-Ureidoisobutyrate (R03055, EC 3.5.2.2). Catalysed by dihydropyrimidinase: hydA.
6) (R)-3-Ureidoisobutyrate <=> (R)-3-Amino-2-methylpropanoate. Reaction R04666.

[Glycine cleavage system (module M00621, complete in this genome)]
1) Glycine + Lipoylprotein <=> [Protein]-S8-aminomethyldihydrolipoyllysine + CO2 (R03425, EC 1.4.4.2). Catalysed by glycine cleavage system P protein (glycine dehydrogenase): gcvP (GUY19_12700).
2) [Protein]-S8-aminomethyldihydrolipoyllysine + Tetrahydrofolate <=> Dihydrolipoylprotein + 5,10-Methylenetetrahydrofolate + Ammonia (R04125, EC 2.1.2.10). Catalysed by glycine cleavage system T protein (aminomethyltransferase): gcvT (GUY19_19110).
3) Dihydrolipoylprotein <=> Lipoylprotein. Dihydrolipoylprotein + NAD+ <=> Lipoylprotein + NADH + H+ (R03815, EC 1.8.1.4). Catalysed by dihydrolipoyl dehydrogenase: lpdA.
4) From the substrate of step 2: Glycine + Tetrahydrofolate <=> Ammonia + 5,10-Methylenetetrahydrofolate. Glycine + Tetrahydrofolate + NAD+ <=> 5,10-Methylenetetrahydrofolate + Ammonia + CO2 + NADH + H+ (R01221, EC 1.4.1.27). Catalysed by glycine cleavage system P protein (glycine dehydrogenase): gcvP; dihydrolipoyl dehydrogenase: lpdA; glycine cleavage system T protein (aminomethyltransferase): gcvT; glycine cleavage system H protein: gcvH (GUY19_11155).

[dTDP-L-Rha biosynthesis, Glc-1P => dTDP-L-Rha (module M00793, complete in this genome)]
1) D-Glucose 1-phosphate <=> dTDP-glucose. dTTP + D-Glucose 1-phosphate <=> Diphosphate + dTDP-glucose (R02328, EC 2.7.7.24). Catalysed by glucose-1-phosphate thymidylyltransferase: GUY19_11065, rfbA (GUY19_14750), GUY19_15345.
2) dTDP-glucose <=> dTDP-4-oxo-6-deoxy-D-glucose. dTDP-glucose <=> dTDP-4-oxo-6-deoxy-D-glucose + H2O (R06513, EC 4.2.1.46). Catalysed by dTDP-glucose 4,6-dehydratase: GUY19_08975, rfbB (GUY19_14740).
3) dTDP-4-oxo-6-deoxy-D-glucose <=> dTDP-4-dehydro-beta-L-rhamnose (R06514, EC 5.1.3.13). Catalysed by dTDP-4-dehydrorhamnose 3,5-epimerase: rfbC (GUY19_06700), rfbC (GUY19_11515).
4) dTDP-4-dehydro-beta-L-rhamnose <=> dTDP-L-rhamnose. dTDP-L-rhamnose + NADP+ <=> dTDP-4-dehydro-beta-L-rhamnose + NADPH + H+ (R02777, EC 1.1.1.133). Catalysed by dTDP-4-dehydrorhamnose reductase: rfbD (GUY19_09540), GUY19_17905.

[Lipoic acid biosynthesis, plants and bacteria, octanoyl-ACP => dihydrolipoyl-E2/H (module M00881, complete in this genome)]
1) Octanoyl-[acp] <=> [Lipoyl-carrier protein E2]-N6-octanoyl-L-lysine. Octanoyl-[acp] + Lipoyl-carrier protein E2 <=> [Lipoyl-carrier protein E2]-N6-octanoyl-L-lysine + Acyl-carrier protein (R12427, EC 2.3.1.181). Catalysed by lipoyl(octanoyl) transferase: lipB (GUY19_15465).
2) [Lipoyl-carrier protein E2]-N6-octanoyl-L-lysine <=> Enzyme N6-(dihydrolipoyl)lysine. [Lipoyl-carrier protein E2]-N6-octanoyl-L-lysine + [Fe-S] cluster scaffold protein carrying a [4Fe-4S]2+ cluster + 2 S-Adenosyl-L-methionine + 2 Reduced [2Fe-2S] ferredoxin + 8 H+ <=> Enzyme N6-(dihydrolipoyl)lysine + [Fe-S] cluster scaffold protein + 2 Hydrogen sulfide + 4 Fe2+ + 2 L-Methionine + 2 5'-Deoxyadenosine + 2 Oxidized [2Fe-2S] ferredoxin (R12423, EC 2.8.1.8). Catalysed by lipoyl synthase: lipA (GUY19_12715).
3) From the substrate of step 1: Octanoyl-[acp] <=> [Glycine cleavage system H]-N6-octanoyl-L-lysine. Octanoyl-[acp] + Glycine cleavage system H <=> [Glycine cleavage system H]-N6-octanoyl-L-lysine + Acyl-carrier protein (R12428, EC 2.3.1.181). Catalysed by lipoyl(octanoyl) transferase: lipB.
4) [Glycine cleavage system H]-N6-octanoyl-L-lysine <=> Dihydrolipoylprotein. [Glycine cleavage system H]-N6-octanoyl-L-lysine + [Fe-S] cluster scaffold protein carrying a [4Fe-4S]2+ cluster + 2 S-Adenosyl-L-methionine + 2 Reduced [2Fe-2S] ferredoxin + 8 H+ <=> Dihydrolipoylprotein + [Fe-S] cluster scaffold protein + 2 Hydrogen sulfide + 4 Fe2+ + 2 L-Methionine + 2 5'-Deoxyadenosine + 2 Oxidized [2Fe-2S] ferredoxin (R12424, EC 2.8.1.8). Catalysed by lipoyl synthase: lipA.

[Tryptophan biosynthesis, chorismate => tryptophan (module M00023, complete in this genome)]
1) Chorismate <=> Anthranilate. Reaction R00985 or R00986.
2) Anthranilate <=> N-(5-Phospho-D-ribosyl)anthranilate. N-(5-Phospho-D-ribosyl)anthranilate + Diphosphate <=> Anthranilate + 5-Phospho-alpha-D-ribose 1-diphosphate (R01073, EC 2.4.2.18). Catalysed by anthranilate phosphoribosyltransferase: trpD (GUY19_05900).
3) N-(5-Phospho-D-ribosyl)anthranilate <=> 1-(2-Carboxyphenylamino)-1-deoxy-D-ribulose 5-phosphate. Reaction R03509.
4) 1-(2-Carboxyphenylamino)-1-deoxy-D-ribulose 5-phosphate <=> Indoleglycerol phosphate. 1-(2-Carboxyphenylamino)-1-deoxy-D-ribulose 5-phosphate <=> Indoleglycerol phosphate + CO2 + H2O (R03508, EC 4.1.1.48). Catalysed by indole-3-glycerol phosphate synthase: trpC (GUY19_05895).
5) Indoleglycerol phosphate <=> L-Tryptophan. L-Serine + Indoleglycerol phosphate <=> L-Tryptophan + D-Glyceraldehyde 3-phosphate + H2O (R02722, EC 4.2.1.20). Catalysed by tryptophan synthase alpha chain: GUY19_05880; tryptophan synthase beta chain: trpB (GUY19_05885).

[CMP-KDO biosynthesis, ribulose-5P => CMP-KDO (module M00063, complete in this genome)]
1) D-Ribulose 5-phosphate <=> D-Arabinose 5-phosphate. Reaction R01530.
2) D-Arabinose 5-phosphate <=> 3-Deoxy-D-manno-octulosonate 8-phosphate. 3-Deoxy-D-manno-octulosonate 8-phosphate + Orthophosphate <=> Phosphoenolpyruvate + D-Arabinose 5-phosphate + H2O (R03254, EC 2.5.1.55). Catalysed by 2-dehydro-3-deoxyphosphooctonate aldolase (KDO 8-P synthase): kdsA (GUY19_19520).
3) 3-Deoxy-D-manno-octulosonate 8-phosphate <=> 3-Deoxy-D-manno-octulosonate. 3-Deoxy-D-manno-octulosonate 8-phosphate + H2O <=> 3-Deoxy-D-manno-octulosonate + Orthophosphate (R03350, EC 3.1.3.45). Catalysed by 3-deoxy-D-manno-octulosonate 8-phosphate phosphatase (KDO 8-P phosphatase): GUY19_10660.
4) 3-Deoxy-D-manno-octulosonate <=> CMP-3-deoxy-D-manno-octulosonate. CTP + 3-Deoxy-D-manno-octulosonate <=> Diphosphate + CMP-3-deoxy-D-manno-octulosonate (R03351, EC 2.7.7.38). Catalysed by 3-deoxy-manno-octulosonate cytidylyltransferase (CMP-KDO synthetase): kdsB (GUY19_02020).

[ADP-LDmanHep biosynthesis, sedoheptulose-7P => ADP-LDmanHep (module M00064, complete in this genome)]
1) Sedoheptulose 7-phosphate <=> D-glycero-beta-D-manno-Heptose 7-phosphate (R05645, EC 5.3.1.28). Catalysed by D-sedoheptulose 7-phosphate isomerase: lpcA (GUY19_16335).
2) D-glycero-beta-D-manno-Heptose 7-phosphate <=> D-glycero-beta-D-manno-Heptose 1,7-bisphosphate. Reaction R05646.
3) D-glycero-beta-D-manno-Heptose 1,7-bisphosphate <=> D-glycero-beta-D-manno-Heptose 1-phosphate. Reaction R05647.
4) D-glycero-beta-D-manno-Heptose 1-phosphate <=> ADP-D-glycero-beta-D-manno-heptose. ATP + D-glycero-beta-D-manno-Heptose 1-phosphate <=> Diphosphate + ADP-D-glycero-beta-D-manno-heptose (R05644, EC 2.7.7.70). Catalysed by D-glycero-beta-D-manno-heptose 1-phosphate adenylyltransferase: rfaE2 (GUY19_14390).
5) ADP-D-glycero-beta-D-manno-heptose <=> ADP-L-glycero-beta-D-manno-heptose (R05176, EC 5.1.3.20). Catalysed by ADP-L-glycero-D-manno-heptose 6-epimerase: rfaD (GUY19_19985).

[Citrate cycle, first carbon oxidation, oxaloacetate => 2-oxoglutarate (module M00010, complete in this genome)]
1) Oxaloacetate + Acetyl-CoA <=> Citrate. Reaction R00351.
2) Citrate <=> Isocitrate. Reaction R01325 then R01900 or R01324.
3) Isocitrate <=> 2-Oxoglutarate. Isocitrate + NADP+ <=> Oxalosuccinate + NADPH + H+ (R01899, EC 1.1.1.42). Catalysed by isocitrate dehydrogenase: GUY19_01075. Then: Oxalosuccinate <=> 2-Oxoglutarate + CO2 (R00268, EC 1.1.1.42). Catalysed by isocitrate dehydrogenase: GUY19_01075. Alternatively: Isocitrate + NADP+ <=> 2-Oxoglutarate + CO2 + NADPH + H+ (R00267, EC 1.1.1.42). Catalysed by isocitrate dehydrogenase: GUY19_01075.

[Glyoxylate cycle (module M00012, complete in this genome)]
1) Acetyl-CoA + Oxaloacetate <=> Citrate. Reaction R00351.
2) Citrate <=> cis-Aconitate. Reaction R01325.
3) cis-Aconitate <=> Isocitrate. Reaction R01900.
4) Isocitrate <=> Glyoxylate. Isocitrate <=> Succinate + Glyoxylate (R00479, EC 4.1.3.1). Catalysed by isocitrate/methylisocitrate lyase: aceA (GUY19_19150).
5) Acetyl-CoA + Glyoxylate <=> (S)-Malate. (S)-Malate + CoA <=> Acetyl-CoA + H2O + Glyoxylate (R00472, EC 2.3.3.9). Catalysed by malate synthase: aceB (GUY19_19145).
6) (S)-Malate <=> Oxaloacetate. Reaction R00342 (mdh), as in step 7 of module M00011.

[Pentose phosphate pathway, non-oxidative phase, fructose-6P => ribose-5P (module M00007, complete in this genome)]
1) D-Fructose 6-phosphate + D-Glyceraldehyde 3-phosphate <=> D-Erythrose 4-phosphate + D-Xylulose 5-phosphate. Reaction R01067.
2) D-Erythrose 4-phosphate + D-Fructose 6-phosphate <=> Sedoheptulose 7-phosphate + D-Glyceraldehyde 3-phosphate. Sedoheptulose 7-phosphate + D-Glyceraldehyde 3-phosphate <=> D-Erythrose 4-phosphate + D-Fructose 6-phosphate (R08575, EC 2.2.1.2). Catalysed by transaldolase: fsa (GUY19_05600).
3) Sedoheptulose 7-phosphate + D-Glyceraldehyde 3-phosphate <=> D-Ribose 5-phosphate + D-Xylulose 5-phosphate. Reaction R01641.
4) D-Xylulose 5-phosphate <=> D-Ribulose 5-phosphate. D-Ribulose 5-phosphate <=> D-Xylulose 5-phosphate (R01529, EC 5.1.3.1). Catalysed by ribulose-phosphate 3-epimerase: rpe (GUY19_03435).
5) D-Ribulose 5-phosphate <=> D-Ribose 5-phosphate. D-Ribose 5-phosphate <=> D-Ribulose 5-phosphate (R01056, EC 5.3.1.6). Catalysed by ribose 5-phosphate isomerase B: rpiB (GUY19_13605).

[Galactose degradation, Leloir pathway, galactose => alpha-D-glucose-1P (module M00632, complete in this genome)]
1) D-Galactose <=> alpha-D-Galactose (R10619, EC 5.1.3.3). Catalysed by aldose 1-epimerase: GUY19_12145, GUY19_18280.
2) alpha-D-Galactose <=> alpha-D-Galactose 1-phosphate. ATP + alpha-D-Galactose <=> ADP + alpha-D-Galactose 1-phosphate (R01092, EC 2.7.1.6). Catalysed by galactokinase: galK (GUY19_12060).
3) alpha-D-Galactose 1-phosphate + UDP-glucose <=> UDP-alpha-D-galactose + D-Glucose 1-phosphate. Reaction R00955.
4) UDP-alpha-D-galactose <=> UDP-glucose. UDP-glucose <=> UDP-alpha-D-galactose (R00291, EC 5.1.3.2). Catalysed by UDP-glucose 4-epimerase: galE (GUY19_14735).

[Adenine ribonucleotide biosynthesis, IMP => ADP,ATP (module M00049, complete in this genome)]
1) IMP <=> N6-(1,2-Dicarboxyethyl)-AMP. Reaction R01135.
2) N6-(1,2-Dicarboxyethyl)-AMP <=> AMP. N6-(1,2-Dicarboxyethyl)-AMP <=> Fumarate + AMP (R01083, EC 4.3.2.2). Catalysed by adenylosuccinate lyase: purB.
3) AMP <=> ADP. ATP + AMP <=> 2 ADP (R00127, EC 2.7.4.3). Catalysed by adenylate kinase: GUY19_08800.
4) ADP <=> ATP. Reaction R00331.

[GABA biosynthesis, eukaryotes, putrescine => GABA (module M00135, complete in this genome)]
1) Putrescine <=> N-Acetylputrescine. Reaction R01156.
2) N-Acetylputrescine <=> N4-Acetylaminobutanal. N-Acetylputrescine + H2O + Oxygen <=> N4-Acetylaminobutanal + Ammonia + Hydrogen peroxide (R04025, EC 1.4.3.4). Catalysed by monoamine oxidase: GUY19_01405.
3) N4-Acetylaminobutanal <=> 4-Acetamidobutanoate. N4-Acetylaminobutanal + NAD+ + H2O <=> 4-Acetamidobutanoate + NADH + H+ (R05050, EC 1.2.1.3). Catalysed by aldehyde dehydrogenase (NAD+): GUY19_12460.
4) 4-Acetamidobutanoate <=> 4-Aminobutanoate. Reaction R01987.

[Cysteine biosynthesis, homocysteine + serine => cysteine (module M00338, complete in this genome)]
1) L-Serine + L-Homocysteine <=> L-Cystathionine. L-Serine + L-Homocysteine <=> L-Cystathionine + H2O (R01290, EC 4.2.1.22). Catalysed by cystathionine beta-synthase: GUY19_09710.
2) L-Cystathionine <=> L-Cysteine. L-Cystathionine + H2O <=> L-Cysteine + Ammonia + 2-Oxobutanoate (R01001, EC 4.4.1.1). Catalysed by cystathionine gamma-lyase: GUY19_18370.

[Proline degradation, proline => glutamate (module M00970, complete in this genome)]
1) L-Proline <=> (S)-1-Pyrroline-5-carboxylate. L-Proline + Quinone <=> (S)-1-Pyrroline-5-carboxylate + Hydroquinone (R01253, EC 1.5.5.2). Catalysed by proline dehydrogenase: GUY19_08475.
2) (S)-1-Pyrroline-5-carboxylate <=> L-Glutamate 5-semialdehyde. L-Glutamate 5-semialdehyde <=> (S)-1-Pyrroline-5-carboxylate + H2O (R03314). Non-enzymatic.
3) L-Glutamate 5-semialdehyde <=> L-Glutamate. L-Glutamate 5-semialdehyde + NADP+ + H2O <=> L-Glutamate + NADPH + H+ (R13148, EC 1.2.1.88). Catalysed by 1-pyrroline-5-carboxylate dehydrogenase: pruA (GUY19_10315).

[GDP-L-Fuc biosynthesis, GDP-Man => GDP-L-Fuc (module M01016, complete in this genome)]
1) GDP-mannose <=> GDP-4-dehydro-6-deoxy-D-mannose. GDP-mannose <=> GDP-4-dehydro-6-deoxy-D-mannose + H2O (R00888, EC 4.2.1.47). Catalysed by GDPmannose 4,6-dehydratase: gmd (GUY19_08940).
2) GDP-4-dehydro-6-deoxy-D-mannose <=> GDP-L-fucose. GDP-L-fucose + NADP+ <=> GDP-4-dehydro-6-deoxy-D-mannose + NADPH + H+ (R05692, EC 1.1.1.271). Catalysed by GDP-L-fucose synthase: GUY19_08935.

[UDP-GlcA/GalA biosynthesis, UDP-Glc => UDP-GlcA => UDP-GalA (module M00999, complete in this genome)]
1) UDP-glucose <=> UDP-glucuronate. UDP-glucose + H2O + 2 NAD+ <=> UDP-glucuronate + 2 NADH + 2 H+ (R00286, EC 1.1.1.22). Catalysed by UDPglucose 6-dehydrogenase: GUY19_06670, GUY19_08980.
2) UDP-glucuronate <=> UDP-D-galacturonate (R01385, EC 5.1.3.6). Catalysed by UDP-glucuronate 4-epimerase: GUY19_03365.

[Astaxanthin biosynthesis, beta-carotene => astaxanthin (module M01044, complete in this genome)]
1) beta-Carotene <=> Echinenone. beta-Carotene + 2 Reduced acceptor + 2 Oxygen <=> Echinenone + 2 Acceptor + 3 H2O (R05345, EC 1.14.99.63). Catalysed by beta-carotene/zeaxanthin 4-ketolase: GUY19_07525.
2) Echinenone <=> Canthaxanthin. Echinenone + 2 Reduced acceptor + 2 Oxygen <=> Canthaxanthin + 2 Acceptor + 3 H2O (R07563, EC 1.14.99.63). Catalysed by beta-carotene/zeaxanthin 4-ketolase: GUY19_07525.
3) Canthaxanthin <=> Phoenicoxanthin. Reaction R07568.
4) Phoenicoxanthin <=> Astaxanthin. Reaction R07572.

[Zeaxanthin biosynthesis, lycopene => beta-carotene => zeaxanthin (module M01045, complete in this genome)]
1) Lycopene <=> gamma-Carotene (R05341, EC 5.5.1.19). Catalysed by lycopene beta-cyclase: GUY19_13255.
2) gamma-Carotene <=> beta-Carotene (R03824, EC 5.5.1.19). Catalysed by lycopene beta-cyclase: GUY19_13255.
3) beta-Carotene => beta-Cryptoxanthin. Reaction R07558.
4) beta-Cryptoxanthin => Zeaxanthin. Reaction R07559.

[Tetrahydrofolate biosynthesis, GTP => THF (module M00126, partly present)]
1) GTP <=> Formamidopyrimidine nucleoside triphosphate. GTP + H2O <=> Formamidopyrimidine nucleoside triphosphate (R00428, EC 3.5.4.16). Catalysed by GTP cyclohydrolase IA: folE (GUY19_18675).
2) Formamidopyrimidine nucleoside triphosphate <=> 2,5-Diaminopyrimidine nucleoside triphosphate. Formamidopyrimidine nucleoside triphosphate + H2O <=> 2,5-Diaminopyrimidine nucleoside triphosphate + Formate (R05046, EC 3.5.4.16). Catalysed by GTP cyclohydrolase IA: folE.
3) 2,5-Diaminopyrimidine nucleoside triphosphate <=> 2,5-Diamino-6-(5'-triphosphoryl-3',4'-trihydroxy-2'-oxopentyl)-amino-4-oxopyrimidine (R05048, EC 3.5.4.16). Catalysed by GTP cyclohydrolase IA: folE.
4) 2,5-Diamino-6-(5'-triphosphoryl-3',4'-trihydroxy-2'-oxopentyl)-amino-4-oxopyrimidine <=> 7,8-Dihydroneopterin 3'-triphosphate. 7,8-Dihydroneopterin 3'-triphosphate + H2O <=> 2,5-Diamino-6-(5'-triphosphoryl-3',4'-trihydroxy-2'-oxopentyl)-amino-4-oxopyrimidine (R04639, EC 3.5.4.16). Catalysed by GTP cyclohydrolase IA: folE.
5) 7,8-Dihydroneopterin 3'-triphosphate <=> Dihydroneopterin phosphate. Reaction R04638.
6) Dihydroneopterin phosphate <=> 7,8-Dihydroneopterin. Reaction R04621.
7) 7,8-Dihydroneopterin <=> 6-(Hydroxymethyl)-7,8-dihydropterin. 7,8-Dihydroneopterin <=> Glycolaldehyde + 6-(Hydroxymethyl)-7,8-dihydropterin (R03504, EC 4.1.2.25). Catalysed by 7,8-dihydroneopterin aldolase/epimerase/oxygenase: folB (GUY19_18790).
8) 6-(Hydroxymethyl)-7,8-dihydropterin <=> 6-Hydroxymethyl-7,8-dihydropterin diphosphate. ATP + 6-(Hydroxymethyl)-7,8-dihydropterin <=> AMP + 6-Hydroxymethyl-7,8-dihydropterin diphosphate (R03503, EC 2.7.6.3). Catalysed by 2-amino-4-hydroxy-6-hydroxymethyldihydropteridine diphosphokinase: folK (GUY19_07345).
9) From the product of step 7: 6-(Hydroxymethyl)-7,8-dihydropterin <=> Dihydropteroate. 6-(Hydroxymethyl)-7,8-dihydropterin + 4-Aminobenzoate <=> Dihydropteroate + H2O (R03066, EC 2.5.1.15). Catalysed by dihydropteroate synthase: folP (GUY19_12820).
10) From the product of step 8: 6-Hydroxymethyl-7,8-dihydropterin diphosphate <=> Dihydropteroate. 6-Hydroxymethyl-7,8-dihydropterin diphosphate + 4-Aminobenzoate <=> Diphosphate + Dihydropteroate (R03067, EC 2.5.1.15). Catalysed by dihydropteroate synthase: folP.
11) Dihydropteroate <=> Dihydrofolate. ATP + Dihydropteroate + L-Glutamate <=> ADP + Orthophosphate + Dihydrofolate (R02237, EC 6.3.2.12, 6.3.2.17). Catalysed by dihydrofolate synthase / folylpolyglutamate synthase: GUY19_03475.
12) Dihydrofolate <=> Tetrahydrofolate. Tetrahydrofolate + NAD+ <=> Dihydrofolate + NADH + H+ (R00936, EC 1.5.1.3). Catalysed by dihydrofolate reductase: GUY19_00580. Alternatively: Tetrahydrofolate + NADP+ <=> Dihydrofolate + NADPH + H+ (R00939, EC 1.5.1.3). Catalysed by dihydrofolate reductase: GUY19_00580.

[Leucine degradation, leucine => acetoacetate + acetyl-CoA (module M00036, partly present)]
1) L-Leucine <=> 4-Methyl-2-oxopentanoate. L-Leucine + 2-Oxoglutarate <=> 4-Methyl-2-oxopentanoate + L-Glutamate (R01090, EC 2.6.1.42). Catalysed by branched-chain amino acid aminotransferase: GUY19_19045.
2) 4-Methyl-2-oxopentanoate + Enzyme N6-(lipoyl)lysine => [Dihydrolipoyllysine-residue (2-methylpropanoyl)transferase] S-(3-methylbutanoyl)dihydrolipoyllysine. 4-Methyl-2-oxopentanoate + Thiamin diphosphate <=> 3-Methyl-1-hydroxybutyl-ThPP + CO2 (R07601, EC 1.2.4.4). Catalysed by 2-oxoisovalerate dehydrogenase E1 component: GUY19_03020, GUY19_12745. Then: 3-Methyl-1-hydroxybutyl-ThPP + Enzyme N6-(lipoyl)lysine <=> [Dihydrolipoyllysine-residue (2-methylpropanoyl)transferase] S-(3-methylbutanoyl)dihydrolipoyllysine + Thiamin diphosphate (R07602, EC 1.2.4.4). Catalysed by 2-oxoisovalerate dehydrogenase E1 component: GUY19_03020, GUY19_12745.
3) [Dihydrolipoyllysine-residue (2-methylpropanoyl)transferase] S-(3-methylbutanoyl)dihydrolipoyllysine <=> 3-Methylbutanoyl-CoA + Enzyme N6-(dihydrolipoyl)lysine. Reaction R04097.
4) Enzyme N6-(dihydrolipoyl)lysine <=> Enzyme N6-(lipoyl)lysine. Reaction R07618 (lpdA), as in step 3 of module M00011.
5) From the product of step 3: 3-Methylbutanoyl-CoA <=> 3-Methylcrotonyl-CoA. Reaction R04095.
6) 3-Methylcrotonyl-CoA <=> 3-Methylglutaconyl-CoA. ATP + 3-Methylcrotonyl-CoA + HCO3- <=> ADP + Orthophosphate + 3-Methylglutaconyl-CoA (R04138, EC 6.4.1.4). Catalysed by 3-methylcrotonyl-CoA carboxylase beta subunit: GUY19_18755.
7) 3-Methylglutaconyl-CoA <=> (S)-3-Hydroxy-3-methylglutaryl-CoA. (S)-3-Hydroxy-3-methylglutaryl-CoA <=> 3-Methylglutaconyl-CoA + H2O (R02085, EC 4.2.1.18). Catalysed by methylglutaconyl-CoA hydratase: GUY19_07575.
8) (S)-3-Hydroxy-3-methylglutaryl-CoA <=> Acetoacetate. (S)-3-Hydroxy-3-methylglutaryl-CoA <=> Acetyl-CoA + Acetoacetate (R01360, EC 4.1.3.4). Catalysed by hydroxymethylglutaryl-CoA lyase: GUY19_04055.

[Glycolysis (Embden-Meyerhof pathway), glucose => pyruvate (module M00001, partly present)]
1) alpha-D-Glucose <=> alpha-D-Glucose 6-phosphate. Reaction R01786 or R02189 or R09085.
